One subsystem of GCA_003086375-draft (mjrimon/Sulfolobus-panGEM), a genome-scale metabolic model of an organism or community that the file does not name: 9 reactions and 2 genes.

1. Acetamide amidohydrolase, EC 3.5.1.4
   H2O + Acetamide -> NH3 + Acetate  (cytosol)
   Genes: PVU71069.1

2. L-Tryptophan:2-oxoglutarate aminotransferase, EC 2.6.1.1, 2.6.1.57, 2.6.1.27
   2-Oxoglutarate + L-Tryptophan <-> L-Glutamate + Indolepyruvate  (cytosol)
   Genes: PVU69375.1

3. 5-Hydroxy-L-tryptophan:2-oxoglutarate aminotransferase, EC 2.6.1.1, 2.6.1.57, 2.6.1.27
   2-Oxoglutarate + 5-Hydroxy-L-tryptophan <-> L-Glutamate + 5-Hydroxyindolepyruvate  (cytosol)
   Genes: PVU69375.1

4. 2-phenylacetamide amidohydrolase, EC 3.5.1.4
   H2O + H+ + 2-Phenylacetamide -> NH3 + PACT  (cytosol)
   Genes: PVU71069.1

5. Indole-3-acetamide amidohydrolase, EC 3.5.1.4
   H2O + Indole-3-acetamide -> NH3 + Indoleacetate  (cytosol)
   Genes: PVU71069.1

6. 4-Guanidinobutanamide amidohydrolase, EC 3.5.1.4
   H2O + 4-Guanidinobutanamide -> NH3 + 4-Guanidinobutanoate  (cytosol)
   Genes: PVU71069.1

7. AMID5, EC 3.5.1.4
   H2O + Acrylamide -> NH3 + Acrylate  (cytosol)
   Genes: PVU71069.1

8. Acylamide aminohydrolase, EC 3.5.1.4
   H2O + Benzamide -> NH3 + Benzoate  (cytosol)
   Genes: PVU71069.1

9. Monocarboxylic acid amide amidohydrolase, EC 3.5.1.4
   H2O + Monocarboxylic acid amide -> NH3 + Carboxylic acid  (cytosol)
   Genes: PVU71069.1

Subsystem: indole-3-acetate biosynthesis II